Cardiolipin Biosynthesis CL(8:0/i-17:0/i-22:0/a-25:0) (SMP0519786)

Organism: Mus musculus
Category: Metabolite Pathway / Metabolic

Description:
Cardiolipin (CL) is an important component of the inner mitochondrial membrane where it constitutes about 20% of the total lipid composition. It is essential for the optimal function of numerous enzymes that are involved in mitochondrial energy metabolism (Wikipedia). Cardiolipin biosynthesis occurs mainly in the mitochondria, but there also exists an alternative synthesis route for CDP-diacylglycerol that takes place in the endoplasmic reticulum. This second route may supplement this pathway. All membrane-localized enzymes are coloured dark green in the image. First, dihydroxyacetone phosphate (or glycerone phosphate) from glycolysis is used by the cytosolic enzyme glycerol-3-phosphate dehydrogenase [NAD(+)] to synthesize sn-glycerol 3-phosphate. Second, the mitochondrial outer membrane enzyme glycerol-3-phosphate acyltransferase esterifies an acyl-group to the sn-1 position of sn-glycerol 3-phosphate to form 1-acyl-sn-glycerol 3-phosphate (lysophosphatidic acid or LPA). Third, the enzyme 1-acyl-sn-glycerol-3-phosphate acyltransferase converts LPA into phosphatidic acid (PA or 1,2-diacyl-sn-glycerol 3-phosphate) by esterifying an acyl-group to the sn-2 position of the glycerol backbone. PA is then transferred to the inner mitochondrial membrane to continue cardiolipin synthesis. Fourth, magnesium-dependent phosphatidate cytidylyltransferase catalyzes the conversion of PA into CDP-diacylglycerol. Fifth, CDP-diacylglycerol--glycerol-3-phosphate 3-phosphatidyltransferase synthesizes phosphatidylglycerophosphate (PGP). Sixth, phosphatidylglycerophosphatase and protein-tyrosine phosphatase dephosphorylates PGP to form phosphatidylglycerol (PG). Last, cardiolipin synthase catalyzes the synthesis of cardiolipin by transferring a phosphatidyl group from a second CDP-diacylglycerol to PG. It requires a divalent metal cation cofactor.

Proteins:
Glycerol-3-phosphate dehydrogenase [NAD(+)], cytoplasmic (Gpd1, P13707); Glycerol-3-phosphate dehydrogenase [NAD(+)], cytoplasmic (Gpd1, Q5DTS5); 1-Acyl-sn-glycerol-3-phosphate acyltransferase epsilon (Agpat5, Q9D1E8); 1-acyl-sn-glycerol-3-phosphate acyltransferase epsilon (Agpat5, Q8CGN6); Phosphatidate cytidylyltransferase 2 (Cds2, Q99L43); Phosphatidate cytidylyltransferase 2 (Cds2, Q6NSU1); CDP-diacylglycerol--glycerol-3-phosphate 3-phosphatidyltransferase, mitochondrial (Pgs1, Q8BHF7); CDP-diacylglycerol--glycerol-3-phosphate 3-phosphatidyltransferase, mitochondrial (Pgs1, Q8R4R7); Phosphatidylglycerophosphatase and protein-tyrosine phosphatase 1 (Ptpmt1, Q66GT5); Phosphatidylglycerophosphatase and protein-tyrosine phosphatase 1 (Ptpmt1, Q9D622); Glycerol-3-phosphate acyltransferase; Cardiolipin synthase

Genes in the diagram:
Gpam, Crls1

Metabolites:
CDP-DG(i-22:0/a-25:0); Coenzyme A; Cytidine monophosphate; Cytidine triphosphate; Dihydroxyacetone phosphate; Glycerol 3-phosphate; Hydrogen Ion; Isoheptadecanoyl-CoA; LysoPA(8:0/0:0); NAD; NADH; Octanoyl-CoA; PA(8:0/i-17:0); PG(16:0/16:0); Phosphate; Pyrophosphate; Water

Reactions among these elements:
1. Dihydroxyacetone phosphate + NADH => Glycerol 3-phosphate + NAD; catalyst: Glycerol-3-phosphate dehydrogenase [NAD(+)], cytoplasmic (Gpd1)
2. Octanoyl-CoA + Glycerol 3-phosphate => Coenzyme A + LysoPA(8:0/0:0); catalyst: Glycerol-3-phosphate acyltransferase (Gpam)
3. LysoPA(8:0/0:0) + Isoheptadecanoyl-CoA => Coenzyme A + PA(8:0/i-17:0); catalyst: 1-Acyl-sn-glycerol-3-phosphate acyltransferase epsilon

References:
PMID 3027100, PMID 3755721, PMID 3015943, PMID 1721057, PMID 16682971, PMID 16141072